blankName (saracardoso/Metabolic_Models): Oxidative phosphorylation
Organism: Homo sapiens
10 reactions and 100 genes.

1. MAR03975, EC 3.6.1.1
   H2O + PPi -> H+ + 2 Pi  (endoplasmic reticulum)
   Genes: LHPP or PPA2 or PRUNE1 or PPA1
   Evidence: PMID 10542310, 16300924

2. MAR03977, EC 3.6.1.1
   H2O + PPi -> H+ + 2 Pi  (cytosol)
   Genes: LHPP or PPA2 or PRUNE1 or PPA1
   Evidence: PMID 10542310, 16300924

3. MAR03979, EC 3.6.1.1
   H2O + PPi -> H+ + 2 Pi  (peroxisome)
   Genes: LHPP or PPA2 or PRUNE1 or PPA1
   Evidence: PMID 10542310, 16300924

4. MAR06911, EC 1.5.5.1
   FADH2 + ubiquinone <-> FAD + ubiquinol  (mitochondria)
   Genes: ETFB or ETFA or SDHC or ETFDH

5. MAR06912, EC 3.6.1.1
   H2O + PPi -> H+ + 2 Pi  (mitochondria)
   Genes: LHPP or PPA2 or PRUNE1 or PPA1
   Evidence: PMID 10542310, 16300924

6. MAR06916, EC 3.6.1.3, 3.6.1.5, 3.6.3.1, 3.6.3.10, 3.6.3.14, 3.6.3.8, 3.6.3.9, 3.6.4.3, 3.6.4.4, 3.6.4.6, 3.6.4.12, 3.6.4.13
   ADP [mitochondria] + Pi [mitochondria] + 3 H+ [inner mitochondria] -> ATP [mitochondria] + 2 H+ [mitochondria] + H2O [mitochondria]
   Genes: ATP5F1D and ATP5F1B and ATP5PB and ATP5F1E and ATP5MC2 and ATP5F1A and ATP5MC3 and ATP5PF and ATP5MJ and ATP5MC1 and ATP5F1C and ATP5MG and ATP5PD and ATP5ME and ATP5MK and MT-ATP6 and MT-ATP8 and ATP5MF and ATP5PO
   Evidence: PMID 2687158

7. MAR06921, EC 1.6.5.3
   5 H+ [mitochondria] + NADH [mitochondria] + ubiquinone [mitochondria] -> NAD+ [mitochondria] + ubiquinol [mitochondria] + 4 H+ [inner mitochondria]
   Genes: NDUFAB1 and NDUFS1 and NDUFB4 and NDUFB2 and NDUFB7 and NDUFC1 and NDUFS8 and NDUFS7 and NDUFB3 and NDUFA8 and NDUFA1 and NDUFA5 and NDUFA10 and NDUFA2 and NDUFB5 and NDUFA9 and NDUFB10 and NDUFS6 and NDUFB11 and NDUFB9 and NDUFC2 and NDUFS2 and NDUFV3 and NDUFS4 and NDUFB6 and NDUFB8 and NDUFV1 and NDUFS5 and NDUFA3 and NDUFA11 and NDUFV2 and NDUFB1 and NDUFA12 and NDUFA6 and NDUFA13 and COXFA4 and MT-ND6 and MT-ND2 and MT-ND5 and MT-ND3 and MT-ND4 and MT-ND1 and MT-ND4L and NDUFS3
   Evidence: PMID 8443209 Closed in the default model.

8. MAR06914, EC 1.9.3.1
   4 ferrocytochrome C [mitochondria] + 8 H+ [mitochondria] + O2 [mitochondria] -> 4 ferricytochrome C [mitochondria] + 2 H2O [mitochondria] + 4 H+ [inner mitochondria]
   Genes: COX6A1 and COX7A2 and COX6B1 and COX7C and COX4I2 and COX4I1 and COX7B and COX5B and COX6A2 and COX6B2 and COX7A1 and COX6C and COX7B2 and COX8A and COX5A and COX8C and MT-CO2 and MT-CO1 and MT-CO3
   Evidence: PMID 3030416

9. MAR06918, EC 1.10.2.2
   2 ferricytochrome C [mitochondria] + 2 H+ [mitochondria] + ubiquinol [mitochondria] -> 2 ferrocytochrome C [mitochondria] + ubiquinone [mitochondria] + 4 H+ [inner mitochondria]
   Genes: UQCRC1 and UQCR11 and UQCRC2 and UQCRB and UQCRQ and UQCRFS1 and UQCRH and CYC1 and UQCR10 and MT-CYB
   Evidence: PMID 459885

10. CYOOm3i (MAR13081)
   4 ferrocytochrome C [mitochondria] + 7.92 H+ [mitochondria] + O2 [mitochondria] -> 4 ferricytochrome C [mitochondria] + 1.96 H2O [mitochondria] + 0.02 O2- [mitochondria] + 4 H+ [inner mitochondria]
   Genes: COX6A1 and COX7A2 and COX6B1 and COX7C and COX4I2 and COX4I1 and COX7B and COX5B and COX6A2 and COX6B2 and COX7A1 and COX6C and COX7B2 and COX8A and COX5A and COX8C and MT-CO2 and MT-CO1 and MT-CO3